Purine synthesis in Ruminococcus lactaris ATCC 29176
Subsystem of AGORA 1.03 Ruminococcus lactaris ATCC 29176, a genome-scale metabolic model of Ruminococcus lactaris ATCC 29176. It holds 11 reactions and 10 genes.

1. adenylsuccinate lyase, EC 4.3.2.2
   N6-(1,2-Dicarboxyethyl)-AMP <-> AMP + Fumarate  (cytosol)
   Genes: 471875.6.peg.447

2. adenylosuccinate lyase, EC 4.3.2.2
   (S)-2-[5-Amino-1-(5-phospho-D-ribosyl)imidazole-4-carboxamido]succinate <-> 5-Amino-1-(5-Phospho-D-ribosyl)imidazole-4-carboxamide + Fumarate  (cytosol)
   Genes: 471875.6.peg.447

3. Phosphoribosylaminoimidazolecarboxamide Formyltransferase, EC 2.1.2.3
   10-Formyltetrahydrofolate + 5-Amino-1-(5-Phospho-D-ribosyl)imidazole-4-carboxamide <-> 5-Formamido-1-(5-phospho-D-ribosyl)imidazole-4-carboxamide + 5,6,7,8-Tetrahydrofolate  (cytosol)
   Genes: 471875.6.peg.523

4. IMP Cyclohydrolase, EC 2.1.2.3, 3.5.4.10
   H2O + IMP <-> 5-Formamido-1-(5-phospho-D-ribosyl)imidazole-4-carboxamide  (cytosol)
   Genes: 471875.6.peg.524

5. Glutamine Phosphoribosyldiphosphate Amidotransferase, EC 2.4.2.14
   L-glutamine + H2O + 5-Phospho-alpha-D-ribose 1-diphosphate -> L-glutamate(1-) + Diphosphate + 5-Phospho-beta-D-ribosylamine  (cytosol)
   Genes: 471875.6.peg.446

6. phosphoribosylglycinamide synthetase
   ATP + Glycine + 5-Phospho-beta-D-ribosylamine -> ADP + N1-(5-Phospho-D-ribosyl)glycinamide + H+ + phosphate  (cytosol)
   Genes: 471875.6.peg.878

7. phosphoribosylglycinamide formyltransferase, irreversible
   10-Formyltetrahydrofolate + N1-(5-Phospho-D-ribosyl)glycinamide -> N2-Formyl-N1-(5-phospho-D-ribosyl)glycinamide + H+ + 5,6,7,8-Tetrahydrofolate  (cytosol)
   Genes: 471875.6.peg.877

8. Phosphoribosylformylglycinamidine Synthase, EC 6.3.5.3
   ATP + N2-Formyl-N1-(5-phospho-D-ribosyl)glycinamide + L-glutamine + H2O -> ADP + 2-(Formamido)-N1-(5-phospho-D-ribosyl)acetamidine + L-glutamate(1-) + H+ + phosphate  (cytosol)
   Genes: 471875.6.peg.664

9. phosphoribosylaminoimidazole synthase, EC 6.3.3.1
   ATP + 2-(Formamido)-N1-(5-phospho-D-ribosyl)acetamidine -> ADP + 5-amino-1-(5-phospho-D-ribosyl)imidazole + 2 H+ + phosphate  (cytosol)
   Genes: 471875.6.peg.876

10. Phosphoribosylaminoimidazole carboxylase
   5-amino-1-(5-phospho-D-ribosyl)imidazole + ATP + Bicarbonate -> 5-amino-1-(5-phospho-D-ribosyl)imidazole-4-carboxylate + ADP + H+ + phosphate  (cytosol)
   Genes: 471875.6.peg.875

11. phosphoribosylaminoimidazolesuccinocarboxamide synthase, EC 6.3.2.6
   5-amino-1-(5-phospho-D-ribosyl)imidazole-4-carboxylate + L-aspartate(1-) + ATP -> (S)-2-[5-Amino-1-(5-phospho-D-ribosyl)imidazole-4-carboxamido]succinate + ADP + H+ + phosphate  (cytosol)
   Genes: 471875.6.peg.1695

Genes: 471875.6.peg.447, 471875.6.peg.523, 471875.6.peg.875, 471875.6.peg.877, 471875.6.peg.446, 471875.6.peg.524, 471875.6.peg.878, 471875.6.peg.876, 471875.6.peg.1695, 471875.6.peg.664